Path2Models BMID000000142402: Ubiquinone and other terpenoid-quinone biosynthesis
Organism: Pseudomonas putida (strain BIRD-1)
24 reactions and 17 genes.
The model assigns no subsystems; reactions are grouped by the KEGG pathway of their KEGG reaction, so a group may be only a fragment of its pathway. Arrows are two-way because the pipeline did not curate directions.

- H(+) + 2-methoxy-6-(all-trans-octaprenyl)phenol + S-adenosyl-L-homocysteine <-> S-adenosyl-L-methionine + 3-(all-trans-octaprenyl)benzene-1,2-diol in the intracellular. S-adenosyl-L-methionine:3-(all-trans-octaprenyl)benzene-1,2-diol 2-O-methyltransferase (EC 2.1.1.222, 2.1.1.64), encoded by PPUBIRD1_3848.
- 3-(all-trans-octaprenyl)benzene-1,2-diol + H2O + NADP(+) <-> H(+) + 2-octaprenylphenol + dioxygen + NADPH in the intracellular. R04987 (EC 1.14.13.-), encoded by PPUBIRD1_4801.
- H(+) + 4-hydroxy-3-octaprenylbenzoate <-> CO(2) + 2-octaprenylphenol in the intracellular. 3-octaprenyl-4-hydroxybenzoate carboxy-lyase (EC 4.1.1.-), encoded by PPUBIRD1_0597 or PPUBIRD1_5009.
- H(+) + 4-Hydroxy-3-polyprenylbenzoate <-> CO(2) + 2-Polyprenylphenol in the intracellular. 4-hydroxy-3-polyprenylbenzoate carboxy-lyase (EC 4.1.1.-), encoded by PPUBIRD1_0597 or PPUBIRD1_5009.
- H2O + NADP(+) + 2-Polyprenyl-6-hydroxyphenol <-> H(+) + dioxygen + 2-Polyprenylphenol + NADPH in the intracellular. 2-polyprenylphenol,NADPH:oxygen oxidoreductase (6-hydroxylating), encoded by PPUBIRD1_4801.
- CO(2) + homogentisate <-> 3-(4-hydroxyphenyl)pyruvate + dioxygen in the intracellular. 4-Hydroxyphenylpyruvate:oxygen oxidoreductase (hydroxylating,decarboxylating) (EC 1.13.11.27), encoded by PPUBIRD1_2355 or PPUBIRD1_3122.
- 2-oxoglutarate + L-tyrosine zwitterion <-> 3-(4-hydroxyphenyl)pyruvate + L-glutamate in the intracellular. L-tyrosine:2-oxoglutarate aminotransferase (EC 2.6.1.1, 2.6.1.5, 2.6.1.57, 2.6.1.9), encoded by PPUBIRD1_1020 or PPUBIRD1_2203 or PPUBIRD1_3696.
- H2O + NADP(+) + 2-Polyprenyl-3-methyl-5-hydroxy-6-methoxy-1,4-benzoquinone <-> H(+) + dioxygen + NADPH + 2-Polyprenyl-3-methyl-6-methoxy-1,4-benzoquinone in the intracellular. R08775 (EC 1.14.13.-), encoded by PPUBIRD1_0464.
- S-adenosyl-L-homocysteine + 2-Polyprenyl-3-methyl-6-methoxy-1,4-benzoquinone <-> S-adenosyl-L-methionine + 2-Polyprenyl-6-methoxy-1,4-benzoquinone in the intracellular. R08774 (EC 2.1.1.201), encoded by PPUBIRD1_4799.
- H2O + 2-Polyprenyl-6-methoxy-1,4-benzoquinone <-> dioxygen + 2-Polyprenyl-6-methoxyphenol in the intracellular. R08773 (EC 1.14.13.-), encoded by PPUBIRD1_4994.
- H(+) + S-adenosyl-L-homocysteine + 2-Polyprenyl-6-methoxyphenol <-> S-adenosyl-L-methionine + 2-Polyprenyl-6-hydroxyphenol in the intracellular. S-adenosyl-L-methionine:3-polyprenylcatechol 1-O-methyltransferase (EC 2.1.1.222), encoded by PPUBIRD1_3848.
- S-adenosyl-L-homocysteine + Ubiquinone <-> S-adenosyl-L-methionine + 2-Polyprenyl-3-methyl-5-hydroxy-6-methoxy-1,4-benzoquinone in the intracellular. R08781 (EC 2.1.1.114, 2.1.1.64), encoded by PPUBIRD1_3848.
- H(+) + S-adenosyl-L-homocysteine + Ubiquinone-8 <-> S-adenosyl-L-methionine + 5-hydroxy-6-methoxy-3-methyl-2-octaprenyl-1,4-benzoquinone in the intracellular. R05614 (EC 2.1.1.64), encoded by PPUBIRD1_3848.
- H(+) + Phylloquinone + S-adenosyl-L-homocysteine <-> S-adenosyl-L-methionine + demethylphylloquinone in the intracellular. R06859 (EC 2.1.1.163), encoded by PPUBIRD1_4799.
- H(+) + S-adenosyl-L-homocysteine + Menaquinone <-> S-adenosyl-L-methionine + 2-Demethylmenaquinone in the intracellular. S-adenosyl-L-methione:demethylmenaquinone methyltransferase (EC 2.1.1.163), encoded by PPUBIRD1_4799.
- H(+) + S-adenosyl-L-homocysteine + 2-Octaprenyl-3-methyl-6-methoxy-1,4-benzoquinone <-> S-adenosyl-L-methionine + 6-methoxy-2-octaprenyl-1,4-benzoquinone in the intracellular. methyltransferase (EC 2.1.1.163, 2.1.1.201), encoded by PPUBIRD1_4799.
- 2-methoxy-6-(all-trans-octaprenyl)phenol + dioxygen + NADPH <-> 6-methoxy-2-octaprenyl-1,4-benzoquinone + H2O + NADP(+) in the intracellular. R04989 (EC 1.14.13.-), encoded by PPUBIRD1_4994.
- H(+) + H2O + NADP(+) + 2-Hexaprenyl-3-methyl-5-hydroxy-6-methoxy-1,4-benzoquinone <-> H(+) + dioxygen + NADPH + 2-Hexaprenyl-3-methyl-6-methoxy-1,4-benzoquinone in the intracellular. R04984 (EC 1.14.13.-), encoded by PPUBIRD1_0464.
- H2O + 4-hydroxybenzoyl-CoA(4-) <-> H(+) + CoA + 4-hydroxybenzoate in the intracellular. 4-Hydroxybenzoyl-CoA hydrolase (EC 3.1.2.23), encoded by PPUBIRD1_1255.
- 4-hydroxybenzoate + pyruvate <-> chorismate(2-) in the intracellular. chorismate pyruvate-lyase (4-hydroxybenzoate-forming) (EC 4.1.3.40), encoded by PPUBIRD1_5109.
- H(+) + diphosphate(3-) + 4-Hydroxy-3-polyprenylbenzoate <-> 4-hydroxybenzoate + all-trans-Polyprenyl diphosphate in the intracellular. Polyisopentenylpyrolinate:4-hydroxybenzoate nonaprenyltransferase (EC 2.5.1.-, 2.5.1.39), encoded by PPUBIRD1_5110.
- 4-hydroxybenzoate + all-trans-Octaprenyl diphosphate <-> diphosphate(3-) + 4-hydroxy-3-octaprenylbenzoate in the intracellular. all-trans-octaprenyl-diphosphate:4-hydroxybenzoate 3-octaprenyltransferase (EC 2.5.1.-, 2.5.1.39), encoded by PPUBIRD1_5110.
- H(+) + NADH(2-) + Menaquinone <-> NAD(+) + Menaquinol in the intracellular. NADH:menaquinone oxidoreductase (EC 1.6.5.2), encoded by PPUBIRD1_2042 or PPUBIRD1_3259.
- H(+) + NADH(2-) + Phylloquinone <-> phyllohydroquinone + NAD(+) in the intracellular. NADH:phylloquinone oxidoreductase (EC 1.6.5.2), encoded by PPUBIRD1_2042 or PPUBIRD1_3259.

Genes: PPUBIRD1_3848, PPUBIRD1_4801, PPUBIRD1_0597, PPUBIRD1_5009, PPUBIRD1_5109, PPUBIRD1_1255, PPUBIRD1_2355, PPUBIRD1_3122, PPUBIRD1_5110, PPUBIRD1_4799, PPUBIRD1_0464, PPUBIRD1_4994, PPUBIRD1_2042, PPUBIRD1_3259, PPUBIRD1_1020, PPUBIRD1_2203, PPUBIRD1_3696